One subsystem of Lactobacillus plantarum strain ATCC 8014 (Tjmoutinho/Lactobacillus), a genome-scale metabolic model of Lactiplantibacillus plantarum: 7 reactions and 4 genes.
The model file names no subsystems; reactions are grouped by the subsystem or pathway that their identifiers have in BiGG, VMH, KEGG or MetaCyc, so a group may be only a fragment of its pathway.

1. N6-Acetyl-LL-2,6-diaminoheptanedioate amidohydrolase, EC 3.5.1.47
   H2O + N-acetyl-LL-2,6-diaminopimelate <-> Acetate + LL-2,6-Diaminopimelate  (cytosol)
   Genes: 1590_._619_._peg_._1997

2. LL-2,6-Diaminoheptanedioate 2-epimerase, EC 5.1.1.7
   LL-2,6-Diaminopimelate <-> meso-2,6-Diaminopimelate  (cytosol)
   Genes: 1590_._619_._peg_._1929

3. meso-2,6-diaminoheptanedioate carboxy-lyase (L-lysine-forming), EC 4.1.1.20
   H+ + meso-2,6-Diaminopimelate <-> CO2 + L-Lysine  (cytosol)
   Genes: 1590_._619_._peg_._1517

4. UDP-N-acetylmuramoyl-L-alanyl-D-glutamate:(L)-meso-2,6-diaminoheptanedioate gamma-ligase (ADP-forming), EC 6.3.2.13
   ATP + meso-2,6-Diaminopimelate + UDP-N-acetylmuramoyl-L-alanyl-D-glutamate -> ADP + Phosphate + H+ + UDP-N-acetylmuramoyl-L-alanyl-D-gamma-glutamyl-meso-2-6-diaminopimelate  (cytosol)

5. UDP-N-acetylmuramoyl-L-alanyl-D-glutamyl-meso-2,6-diaminoheptanedioate:D-alanyl-D-alanine ligase(ADP-forming), EC 6.3.2.10, 6.3.2.15
   ATP + Ala-Ala + UDP-N-acetylmuramoyl-L-alanyl-D-gamma-glutamyl-meso-2-6-diaminopimelate -> ADP + Phosphate + H+ + UDP-N-acetylmuramoyl-L-alanyl-D-glutamyl-6-carboxy-L-lysyl-D-alanyl- D-alanine  (cytosol)

6. rxn03012, EC 3.5.99.-
   L-2-Amino-6-oxopimelate -> H2O + H+ + tetrahydrodipicolinate  (cytosol)

7. Acetyl-CoA:L-2,3,4,5-tetrahydrodipicolinate N2-acetyltransferase, EC 2.3.1.89
   H2O + Acetyl-CoA + tetrahydrodipicolinate <-> CoA + L-2-Acetamido-6-oxopimelate  (cytosol)
   Genes: 1590_._619_._peg_._1998

Genes: 1590_._619_._peg_._1998, 1590_._619_._peg_._1929, 1590_._619_._peg_._1997, 1590_._619_._peg_._1517

Subsystem: Lysine biosynthesis